Xylan Metabolism in an organism or community that the file does not name
Subsystem of CH8-bin.22 (IdunBurgos/Enrichment_cultures_GEM_analysis), a genome-scale metabolic model of an organism or community that the file does not name. It holds 4 reactions and 1 gene.
The model file names no subsystems; reactions are grouped by the subsystem or pathway that their identifiers have in BiGG, VMH, KEGG or MetaCyc, so a group may be only a fragment of its pathway.

1. Exo-xylosidase
   3 H2O + Xylotetraose ⇌ 4 D-Xylose  (cytosol)

2. Exo-xylosidase
   2 H2O + Xylotriose ⇌ 3 D-Xylose  (cytosol)

3. Exo-xylosidase
   H2O + Xylobiose ⇌ 2 D-Xylose  (cytosol)

4. Xylanase (endo-acting) (extracellular)
   H2O + Xylan (8 backbone units, 2 glcur side chain) → 2 Xylan (4 backbone units, 1 glcur side chain)  (extracellular space)
   Genes: gene34